Organism: Bos taurus
Category: Metabolic

Description:
A triglyceride (TG, triacylglycerol, TAG, or triacylglyceride) is an ester derived from glycerol and three fatty acids. Triglycerides are the main constituents of body fat in humans and other animals, as well as vegetable fat. They are also present in the blood to enable the bidirectional transference of adipose fat and blood glucose from the liver, and are a major component of human skin oils (Wikipedia). De novo biosynthesis of triglycerides is also known as the phosphatidic acid pathway, and it is mainly associated with the liver and adipose tissue. All membrane-localized enzymes are coloured dark green in the image. First, dihydroxyacetone phosphate (or glycerone phosphate) from glycolysis is used by the cytosolic enzyme glycerol-3-phosphate dehydrogenase [NAD(+)] to synthesize sn-glycerol 3-phosphate. Second, the mitochondrial outer membrane enzyme glycerol-3-phosphate acyltransferase esterifies an acyl-group to the sn-1 position of sn-glycerol 3-phosphate to form 1-acyl-sn-glycerol 3-phosphate (lysophosphatidic acid or LPA). The next three steps are localized to the endoplasmic reticulum membrane. The enzyme 1-acyl-sn-glycerol-3-phosphate acyltransferase converts LPA into phosphatidic acid (1,2-diacyl-sn-glycerol 3-phosphate) by esterifying an acyl-group to the sn-2 position of the glycerol backbone. Next, magnesium-dependent phosphatidate phosphatase catalyzes the conversion of phosphatidic acid into diacylglycerol. Last, the enzyme diacylglycerol O-acyltransferase synthesizes triacylglycerol from diacylglycerol and a fatty acyl-CoA.

Proteins:
Glycerol-3-phosphate dehydrogenase [NAD(+)], cytoplasmic (GPD1, Q5EA88); Dihydroxyacetone phosphate acyltransferase (GNPAT, A4IF87); Lipin 1 (LPIN1, E1BPE8); Diacylglycerol O-acyltransferase 1 (DGAT1, Q8MK44); 1-acyl-sn-glycerol-3-phosphate acyltransferase alpha (AGPAT1, Q95JH2)

Metabolites:
Anteisopentacosanoyl-CoA; Coenzyme A; DG(a-25:0/i-14:0/0:0); Dihydroxyacetone phosphate; Glycerol 3-phosphate; Hydrogen Ion; Isoheptadecanoyl-CoA; Isotetradecanoyl-CoA; LPA(a-25:0/0:0); NAD; NADH; PA(a-25:0/i-14:0); Phosphate; TG(a-25:0/i-14:0/i-17:0); Water

Reactions and transport:
1. NADH + Dihydroxyacetone phosphate + Hydrogen Ion => NAD + Glycerol 3-phosphate; enzyme: Glycerol-3-phosphate dehydrogenase [NAD(+)], cytoplasmic (GPD1)
2. Anteisopentacosanoyl-CoA + Glycerol 3-phosphate => Coenzyme A + LPA(a-25:0/0:0); enzyme: Dihydroxyacetone phosphate acyltransferase (GNPAT)
3. Transport: LPA(a-25:0/0:0) [Mitochondrial Outer Membrane] => LPA(a-25:0/0:0) [Endoplasmic Reticulum Membrane]
4. LPA(a-25:0/0:0) + Isotetradecanoyl-CoA => Coenzyme A + PA(a-25:0/i-14:0); enzyme: 1-acyl-sn-glycerol-3-phosphate acyltransferase alpha (AGPAT1)
5. Water + PA(a-25:0/i-14:0) => DG(a-25:0/i-14:0/0:0) + Phosphate; enzyme: Lipin 1 (LPIN1)
6. DG(a-25:0/i-14:0/0:0) + Isoheptadecanoyl-CoA => Coenzyme A + TG(a-25:0/i-14:0/i-17:0); enzyme: Diacylglycerol O-acyltransferase 1 (DGAT1)

Linked pathways:
Glycolysis via Dihydroxyacetone phosphate

Pathway: De Novo Triacylglycerol Biosynthesis TG(a-25:0/i-14:0/i-17:0) (SMP0110892, PW111935)